Lactobacillus acidophilus strain FSI4 (Tjmoutinho/Lactobacillus): genome-scale metabolic model of Lactobacillus acidophilus
File 1579.28.xml in the GitHub repository Tjmoutinho/Lactobacillus.

The model has 904 reactions, 968 metabolites and 445 genes. Metabolites by compartment: cytosol 878, extracellular 90.
The model file names no subsystems; reactions are grouped by the subsystem or pathway that their identifiers have in BiGG, VMH, KEGG or MetaCyc, so a group may be only a fragment of its pathway.

Subsystems (reactions, genes):
- Reactions with no subsystem: 252, 189
- Transport: 95, 69
- Exchange and demand reactions: 91, 0
- Purine metabolism: 45, 34
- Pyrimidine metabolism: 36, 36
- Glycolysis / Gluconeogenesis: 17, 25
- Glycine, serine and threonine metabolism: 16, 18
- Pentose phosphate pathway: 16, 17
- Porphyrin and chlorophyll metabolism: 15, 1
- Galactose metabolism: 13, 12
- Starch and sucrose metabolism: 12, 12
- Amino sugar and nucleotide sugar metabolism: 12, 11
- Pantothenate and CoA biosynthesis: 10, 5
- One carbon pool by folate: 10, 7
- Glycerophospholipid metabolism: 9, 9
- Terpenoid backbone biosynthesis: 9, 8
- Alanine, aspartate and glutamate metabolism: 8, 8
- Cysteine and methionine metabolism: 8, 10
- Pyruvate metabolism: 8, 9
- Nicotinate and nicotinamide metabolism: 8, 7
- Peptidoglycan biosynthesis: 7, 4
- Lysine biosynthesis: 7, 4
- Pentose and glucuronate interconversions: 7, 8
- Histidine metabolism: 7, 8
- Naphthalene degradation: 7, 3
- Ubiquinone and other terpenoid-quinone biosynthesis: 7, 2
- Propanoate metabolism: 6, 10
- Vitamin B6 metabolism: 6, 4
- Arginine and proline metabolism: 6, 5
- Fatty acid elongation: 6, 1
- Fructose and mannose metabolism: 6, 6
- Anthocyanin biosynthesis: 6, 1
- Thiamine metabolism: 6, 5
- Tryptophan metabolism: 5, 2
- Sphingolipid metabolism: 4, 4
- Primary bile acid biosynthesis: 4, 1
- Atrazine degradation: 4, 3
- Retinol metabolism: 4, 3
- Glyoxylate and dicarboxylate metabolism: 4, 4
- Valine, leucine and isoleucine degradation: 4, 2
- Tyrosine metabolism: 4, 4
- Geraniol degradation: 3, 1
- Carbon fixation in photosynthetic organisms: 3, 4
- Chloroalkane and chloroalkene degradation: 3, 3
- Drug metabolism - cytochrome P450: 3, 2
- Glutathione metabolism: 3, 3
- D-Glutamine and D-glutamate metabolism: 3, 3
- Limonene and pinene degradation: 2, 1
- Methane metabolism: 2, 4
- Taurine and hypotaurine metabolism: 2, 5
- Phenylalanine metabolism: 2, 2
- Fatty Acid Degradation: 2, 3
- Steroid biosynthesis: 2, 1
- Riboflavin metabolism: 2, 1
- Ether lipid metabolism: 2, 1
- Polycyclic aromatic hydrocarbon degradation: 2, 1
- D-Alanine metabolism: 2, 3
- Carotenoid biosynthesis: 2, 2
- Glycerolipid metabolism: 2, 3
- Glycosphingolipid biosynthesis - ganglio series: 2, 3
- Benzoate degradation: 2, 2
- Drug metabolism - other enzymes: 2, 2
- Folate biosynthesis: 2, 1
- superpathway of chorismate metabolism: 2, 0
- S-adenosyl-L-methionine cycle I: 1, 2
- (aminomethyl)phosphonate degradation: 1, 1
- beta-Alanine metabolism: 1, 1
- Phosphonate and phosphinate metabolism: 1, 1
- pyruvate fermentation to opines: 1, 1
- L-proline biosynthesis II (from arginine): 1, 2
- poly(ribitol phosphate) wall teichoic acid biosynthesis I (B. subtilis): 1, 1
- fructan biosynthesis: 1, 1
- glycerol degradation I: 1, 2
- citrate lyase activation: 1, 1
- Clavulanic acid biosynthesis: 1, 1
- Synthesis and degradation of ketone bodies: 1, 1
- succinoglycan biosynthesis: 1, 1
- Lysine degradation: 1, 0
- Flavone and flavonol biosynthesis: 1, 1
- Butanoate metabolism: 1, 1
- Streptomycin biosynthesis: 1, 2
- rubber biosynthesis: 1, 1
- Nitrogen metabolism: 1, 1
- sophoraflavanone G biosynthesis: 1, 1
- glycerol degradation V: 1, 3
- heterolactic fermentation: 1, 1
- ATP biosynthesis: 1, 5
- Citrate cycle (TCA cycle): 1, 1
- Lipopolysaccharide biosynthesis: 1, 1
- superpathway of methylglyoxal degradation: 1, 1
- aerobic respiration I (cytochrome c): 1, 2
- dibenzothiophene desulfurization: 1, 1
- lactose degradation II: 1, 2
- Cyanoamino acid metabolism: 1, 1
- Metabolism of xenobiotics by cytochrome P450: 1, 2
- Ascorbate and aldarate metabolism: 1, 1
- L-methionine salvage from L-homocysteine: 1, 1
- vicianin bioactivation: 1, 1
- L-lysine biosynthesis V: 1, 1
- C5-Branched dibasic acid metabolism: 1, 1
- sedoheptulose bisphosphate bypass: 1, 3
- pentose phosphate pathway (oxidative branch) I: 1, 1
- 2'-deoxymugineic acid phytosiderophore biosynthesis: 1, 1
- superpathway of pentose and pentitol degradation: 1, 2
- heptadecane biosynthesis: 1, 0
- enterobacterial common antigen biosynthesis: 1, 0
- L-leucine degradation I: 1, 0
- Fatty acid biosynthesis: 1, 0
- L-isoleucine degradation I: 1, 0

Biomass reaction GramPositiveBiomass auto biomass: 41.2914 ATP + 0.00793966 NAD + 0.00793966 NADP + 0.00793966 CoA + 0.00793966 FAD + 0.00793966 Pyridoxal phosphate + 0.00793966 S-Adenosyl-L-methionine + 0.261005 L-Glutamate + 0.00793966 Heme + 0.00793966 Mn2+ + 0.409331 Glycine + 0.00793966 Zn2+ + 0.267561 L-Alanine + 0.0424026 GTP + 0.323695 L-Lysine + 0.148326 L-Aspartate + 0.00793966 GSH + 0.00793966 Sulfate + 0.193398 L-Arginine + 0.0261242 CTP + 0.261005 L-Glutamine + 0.216753 L-Serine + 0.00793966 TPP + 0.00793966 Cu2+ + 0.113498 L-Methionine + 0.0282247 UTP + 0.00793966 Ca2+ + 0.0544956 L-Tryptophan + 0.176189 L-Phenylalanine + 41.257 H+ + 0.11104 L-Tyrosine + 0.056954 L-Cysteine + 0.00793966 Tetrahydrofolate + 0.00793966 Cl- + 0.34746 L-Leucine + 0.0175484 dATP + 0.00793966 Putrescine + 0.0819482 L-Histidine + 0.161028 L-Proline + 0.148326 L-Asparagine + 0.00793966 Co2+ + 0.307716 L-Valine + 0.186842 L-Threonine + 0.00793966 Calomide + 0.00793966 10-Formyltetrahydrofolate + 0.00793966 K+ + 0.00793966 Riboflavin + 0.00932923 dGTP + 0.00793966 Mg + 0.00793966 Spermidine + 0.270429 L-Isoleucine + 0.00793966 5-Methyltetrahydrofolate + 0.00932923 dCTP + 0.0175484 TTP + 0.00793966 Siroheme + 0.00180606 Bactoprenyl diphosphate + 0.00793966 Fe2+ + 0.00793966 fe3 + 0.00180606 tcam + 0.00793966 ACP + 0.00793966 2-Demethylmenaquinone 8 + 0.00793966 Menaquinone 8 + 0.00858713 phosphatidylethanolamine dioctadecanoyl + 0.00858713 Phosphatidylglycerol dioctadecanoyl + 0.00793966 Ubiquinone-8 + 0.00180606 Peptidoglycan polymer (n subunits) + 0.00180606 glycerol teichoic acid (n=45), linked, unsubstituted + 0.00180606 glycerol teichoic acid (n=45), linked, D-ala substituted + 0.00180606 glycerol teichoic acid (n=45), linked, glucose substituted + 0.00858713 Diisoheptadecanoylphosphatidylethanolamine + 0.00858713 Dianteisoheptadecanoylphosphatidylethanolamine + 0.00858713 Diisoheptadecanoylphosphatidylglycerol + 0.00858713 Dianteisoheptadecanoylphosphatidylglycerol + 0.00180606 Stearoyllipoteichoic acid (n=24), linked, unsubstituted + 0.00180606 Isoheptadecanoyllipoteichoic acid (n=24), linked, unsubstituted + 0.00180606 Anteisoheptadecanoyllipoteichoic acid (n=24), linked, unsubstituted + 0.00180606 Stearoyllipoteichoic acid (n=24), linked, glucose substituted + 0.00180606 Isoheptadecanoyllipoteichoic acid (n=24), linked, glucose substituted + 0.00180606 Anteisoheptadecanoyllipoteichoic acid (n=24), linked, glucose substituted + 0.00180606 Stearoyllipoteichoic acid (n=24), linked, N-acetyl-D-glucosamine + 0.00180606 Isoheptadecanoyllipoteichoic acid (n=24), linked, N-acetyl-D-glucosamine + 0.00180606 Anteisoheptadecanoyllipoteichoic acid (n=24), linked, N-acetyl-D-glucosamine + 0.00180606 Stearoyllipoteichoic acid (n=24), linked, D-alanine substituted + 0.00180606 Isoheptadecanoyllipoteichoic acid (n=24), linked, D-alanine substituted + 0.00180606 Anteisoheptadecanoyllipoteichoic acid (n=24), linked, D-alanine substituted + 0.00858713 Stearoylcardiolipin (B. subtilis) + 0.00858713 Isoheptadecanoylcardiolipin (B. subtilis) + 0.00858713 Anteisoheptadecanoylcardiolipin (B. subtilis) + Protein biosynthesis + DNA replication + RNA transcription => 45.354 H2O + 41.257 ADP + 41.2491 Phosphate + 0.184902 PPi + 0.00793966 Dimethylbenzimidazole + 0.00793966 Cobinamide + Biomass + 0.00793966 apo-ACP + 0.00722423 Peptidoglycan polymer (n-1 subunits)